Cardiolipin Biosynthesis CL(14:0/15:0/15:1(11Z)/26:1(11Z)) (SMP0007852, PW008710)

Organism: Saccharomyces cerevisiae
Category: Metabolic

Summary
The biosynthesis of cardiolipin (CL) begins in the endoplasmic reticulum. Glycerone phosphate interacts with an NADPH resulting in the release of NADP and glycerol 3-phosphate. Glycerol 3-phosphate reacts with glycerol-3-phosphate O-acyltransferase resulting in the release of 1-acyl-sn-glycerol 3-phosphate (lysophosphatidic acid or LysoPA). The resulting compound reacts with an acyl-CoA via lysophosphatidate acyltransferase, resulting in the release of a phosphatidic acid (PA or 1,2-diacyl-sn-glycerol 3-phosphate). Phosphatidic acid is transported to the mitochondrial outer membrane. Once in, it gets transported into the mitochondrial inner membrane. The phosphatidic acid reacts with cytidine triphosphate through a phosphatidate cytidyltransferase resulting in the release of a CDP-diacylglycerol (CDP-DG). The resulting compound reacts with a glycerol 3-phosphate through a CDP-diacylglycerol-glycerol-3-phosphate 3-phosphatidyltransferase resulting in the release of cytidine monophosphate and phosphatidylglycerophosphate (PGP). PGP reacts with phosphatidylglycerophosphatase GEP4 resulting in the release of phosphatidylglycerol (PG). PG reacts with a CDP-DG through a cardiolipin synthase resulting in the release of CL and cytidine monophosphate. Cardiolipin remodelling begins with the removal of an acyl chain to form 1-monolysocardiolipin (1-MLCL) via the lipase Cld1p. This is followed by the enzyme Taz1p transferring an acyl chain from a phospholipid (e.g. phosphatidylcholine) to reform cardiolipin.

Reactions
1. Hydrogen Ion + Glycerone phosphate + NADPH => NADP + Glycerol 3-phosphate
2. (2E)-Hexadecenoyl-CoA + Glycerol 3-phosphate => Coenzyme A + 1-palmitoylglycerol 3-phosphate; enzyme: Glycerol-3-phosphate O-acyltransferase (GPT2, SCT1)
3. Palmityl-CoA + 1-palmitoylglycerol 3-phosphate => Coenzyme A + PA(14:0/15:0); enzyme: oleoyl-CoA: lysophosphatidate acyltransferase (LOA1, ALE1, TGL4, SLC1, TGL5)
4. Transport: PA(14:0/15:0) [Mitochondrial Outer Membrane] => PA(14:0/15:0) [Inner Membrane]; transporter: Ups1/Mdm35p heterodimer (UPS1, MDM35)
5. Transport: PA(14:0/15:0) [Endoplasmic Reticulum] => PA(14:0/15:0) [Mitochondrial Outer Membrane]; transporter: ERMES COMPLEX (MMM1, MDM12, MDM10, MDM34)
6. Cytidine triphosphate + PA(14:0/15:0) + Hydrogen Ion => CDP-DG(14:0/15:0) + Pyrophosphate; enzyme: Phosphatidate cytidylyltransferase (CDS1, TAM41); EC 2.7.7.41
7. CDP-DG(14:0/15:0) + Glycerol 3-phosphate => Cytidine monophosphate + Hydrogen Ion + PGP(14:0/15:0); enzyme: CDP-diacylglycerol--glycerol-3-phosphate 3-phosphatidyltransferase (PGS1); EC 2.7.8.5
8. Water + PGP(14:0/15:0) => PG(14:0/15:0) + Phosphate; enzyme: Phosphatidylglycerophosphatase GEP4, mitochondrial (GEP4); EC 3.1.3.27
9. PG(14:0/15:0) + CDP-DG(15:1(11Z)/26:1(11Z)) => Cytidine monophosphate + CL(14:0/15:0/15:1(11Z)/26:1(11Z)) + Hydrogen Ion; enzyme: Cardiolipin synthase (CMP-forming) (CRD1); EC 2.7.8.41
10. CL(14:0/15:0/15:1(11Z)/26:1(11Z)) => CL(14:0/15:0/15:1(11Z)/26:1(11Z)) (the change is not specified)
11. CL(14:0/15:0/15:1(11Z)/26:1(11Z)) => 1-MLCL(0:0/16:0/16:0/16:0); enzyme: lipase Cldp1 (CENPK1137D_3078)
12. 1-MLCL(0:0/16:0/16:0/16:0) => 2-MLCL(16:0/16:0/16:0/0:0)
13. 2-MLCL(16:0/16:0/16:0/0:0) => 2-MLCL(16:0/16:0/16:0/0:0) (the change is not specified)
14. 2-MLCL(16:0/16:0/16:0/0:0) => CL(14:0/15:0/15:1(11Z)/26:1(11Z)); enzyme: transacylase Taz1p (CENPK1137D_1833)

Proteins
Glycerol-3-phosphate O-acyltransferase 2 (GPT2, P36148); Glycerol-3-phosphate O-acyltransferase 1 (SCT1, P32784); acyl-CoA:lyso-phospholipid acyltransferase (ALE1, Q08548); Probable 1-acyl-sn-glycerol-3-phosphate acyltransferase (SLC1, P33333); Lipase 4 (TGL4, P36165); Lysophosphatidic acid:oleoyl-CoA acyltransferase 1 (LOA1, Q06508); Lipase 5 (TGL5, Q12043); CDP-diacylglycerol--glycerol-3-phosphate 3-phosphatidyltransferase (PGS1, P25578); Phosphatidate cytidylyltransferase, mitochondrial (TAM41, P53230); Phosphatidylglycerophosphatase GEP4, mitochondrial (GEP4, P38812); Protein UPS1, mitochondrial (UPS1, Q05776); Mitochondrial distribution and morphology protein 34 (MDM34, P53083); Phosphatidate cytidylyltransferase (CDS1, P38221); Mitochondrial distribution and morphology protein 35 (MDM35, O60200); Maintenance of mitochondrial morphology protein 1 (MMM1, P41800); Mitochondrial distribution and morphology protein 10 (MDM10, P18409); Mitochondrial distribution and morphology protein 12 (MDM12, Q92328); Cardiolipin synthase (CMP-forming) (CRD1, Q07560); lipase Cldp1 (CENPK1137D_3078, N1P9W4); transacylase Taz1p (CENPK1137D_1833, N1NWI7)

Metabolites
(2E)-Hexadecenoyl-CoA; 1-MLCL(0:0/16:0/16:0/16:0); 1-palmitoylglycerol 3-phosphate; 2-MLCL(16:0/16:0/16:0/0:0); CDP-DG(14:0/15:0); CDP-DG(15:1(11Z)/26:1(11Z)); CL(14:0/15:0/15:1(11Z)/26:1(11Z)); Coenzyme A; Cytidine monophosphate; Cytidine triphosphate; Glycerol 3-phosphate; Glycerone phosphate; Hydrogen Ion; NADP; NADPH; PA(14:0/15:0); PG(14:0/15:0); PGP(14:0/15:0); Palmityl-CoA; Phosphate; Pyrophosphate; Water